KBase model GCF_000024385.1: Valine, leucine and isoleucine biosynthesis
Organism: Thermomonospora curvata DSM 43183
9 reactions and 7 genes.
The model file names no subsystems; reactions are grouped by the subsystem or pathway that their identifiers have in BiGG, VMH, KEGG or MetaCyc, so a group may be only a fragment of its pathway.

reaction | equation | compartment | EC | gene rule | PMID
rxn00902_c0: acetyl-CoA:3-methyl-2-oxobutanoate C-acetyltransferase (thioester-hydrolysing, carboxymethyl-forming) | H2O + Acetyl-CoA + 3-Methyl-2-oxobutanoate → CoA + H+ + 2-Isopropylmalate | cytosol | 2.3.3.13, 4.1.3.12 | TCUR_RS15940 | -
rxn02789_c0: 2-Isopropylmalate hydro-lyase | 2-Isopropylmalate ⇌ H2O + 2-Isopropylmaleate | cytosol | 4.2.1.33 | TCUR_RS17065 or TCUR_RS17070 or (TCUR_RS17070 and TCUR_RS17065) | -
rxn02811_c0: 3-Isopropylmalate hydro-lyase | 3-Isopropylmalate ⇌ H2O + 2-Isopropylmaleate | cytosol | 4.2.1.33 | TCUR_RS17065 or TCUR_RS17070 or (TCUR_RS17070 and TCUR_RS17065) | -
rxn03436_c0: (S)-2-Aceto-2-hydroxybutanoate:NADP+ oxidoreductase (isomerizing) | 2-Aceto-2-hydroxybutanoate ⇌ (R)-3-Hydroxy-3-methyl-2-oxopentanoate | cytosol | 1.1.1.86, 5.4.99.3 | TCUR_RS17505 | -
rxn03435_c0: (R)-2,3-Dihydroxy-3-methylpentanoate:NADP+ oxidoreductase (isomerizing) | NADP + 2,3-Dihydroxy-3-methylvalerate ⇌ NADPH + H+ + (R)-3-Hydroxy-3-methyl-2-oxopentanoate | cytosol | 1.1.1.86 | TCUR_RS17505 | -
rxn03062_c0: 3-Isopropylmalate:NAD+ oxidoreductase | NAD + 3-Isopropylmalate ⇌ NADH + H+ + 2-isopropyl-3-oxosuccinate | cytosol | 1.1.1.85 | TCUR_RS17470 | -
rxn01573_c0: L-Isoleucine:NAD+ oxidoreductase(deaminating) | H2O + NAD + L-Isoleucine ⇌ NADH + NH3 + H+ + 3MOP | cytosol | 1.4.1.9 | TCUR_RS01465 | -
rxn03437_c0: (R)-2,3-Dihydroxy-3-methylpentanoate hydro-lyase | 2,3-Dihydroxy-3-methylvalerate → H2O + 3MOP | cytosol | 4.2.1.9 | TCUR_RS06615 | -
rxn03068_c0: (R)-2,3-Dihydroxy-3-methylbutanoate:NADP+ oxidoreductase (isomerizing) | NADP + 2,3-Dihydroxy-isovalerate ⇌ NADPH + H+ + 2-Oxo-3-hydroxyisovalerate | cytosol | 1.1.1.86 | TCUR_RS17505 | -

Genes: TCUR_RS15940, TCUR_RS17505, TCUR_RS17065, TCUR_RS17070, TCUR_RS17470, TCUR_RS01465, TCUR_RS06615